Hexuronide and Hexuronate Degradation (SMP0427922)

Organism: Bacteroides oleiciplenus YIT 12058
Category: Metabolite Pathway / Metabolic
Propagated by homology from SMP0000854

Description:
Beta-D-glucuronosides, D-glucuronate and D-fructuronate can be used as a source of carbon for E.coli. They are imported into E.coli's periplasmic space by membrane-associated protein (UidC/gusC), and are further imported into cytoplasm by hydrogen symporter. Beta-glucuronides undergoes hydrolysis by beta-D-glucuronidase to form D-glucuronate. D-glucuronate is isomerized by D-glucuronate isomerase to form D-fructuronate. D-fructuronate is further reduced to D-mannonate by D-mannonate oxidoreductase. D-mannonate dehydratase dehydrated to yield 2-dehydro-3-deoxy-D-gluconate. At this point, a common enzyme, 2-keto-3-deoxygluconokinase, phosphorylates 2-dehydro-3-deoxy-D-gluconate to yield 2-dehydro-3-deoxy-D-gluconate-6-phosphate. This product is then process by KHG/KDPG aldolase which in turn produces D-Glyceraldehyde 3-phosphate and Pyruvic Acid which then go into their respective sub pathways: glycolysis and pyruvate dehydrogenase. The pathway can also start from 3 other points: a hydrogen ion symporter (gluconate/fructuronate transporter GntP) of D-fructuronate, a hydrogen ion symporter (Hexuronate transporter) of aldehydo-D-galacturonate that spontaneously turns into D-tagaturonate. This compound can also be obtained by the reaction of aldehydo-L-galactonate with a NAD dependent l-galactonate oxidoreductase resulting in the release of NADH, hydrogen ion. Tagaturonate then undergoes an NADH-dependent reduction to D-altronate through an altronate oxidoreductase. D-altronate undergoes dehydration to yield 2-dehydro-3-deoxy-D-gluconate, the third and last point where the reaction can start from a hydrogen symporter of a 2-dehydro-3-deoy-D-gluconate.